One subsystem of bin_101 (msysbio/microbetag), a genome-scale metabolic model of an organism or community that the file does not name: 8 reactions.
The model file names no subsystems; reactions are grouped by the subsystem or pathway that their identifiers have in BiGG, VMH, KEGG or MetaCyc, so a group may be only a fragment of its pathway.

1. Co transport via diffusion (extracellular to periplasm)
   Carbon monoxide [extracellular space] ⇌ Carbon monoxide [periplasm]
   Genes: none (spontaneous)

2. Ferric-dicitrate transport via ton system (extracellular)
   Fe(III)dicitrate [extracellular space] + H+ [periplasm] → Fe(III)dicitrate [periplasm] + H+ [cytosol]

3. Salmochelin S4 Fe III transport via ton system extracellular
   H+ [periplasm] + Salmochelin-S4-Fe-III [extracellular space] → H+ [cytosol] + Salmochelin-S4-Fe-III [periplasm]

Boundary reactions, extracellular space, both ways: 3-Oxoadipate; Glutarate; Bicarbonate.

Boundary reactions, periplasm, both ways: 3 hydroxydecanoic acid; 3 Hydroxy 4Z decenic acid.

Subsystem: Transport, Outer Membrane